Glycine, serine and threonine metabolism in Saccharomyces cerevisiae S288C
Subsystem of Model Exported from COBRA Toolbox (hongzhonglu/yeast_GEM_multi_omics_analysis), a genome-scale metabolic model of Saccharomyces cerevisiae S288C. It holds 22 reactions and 20 genes.

reaction | equation | compartment | EC | gene rule | PMID
r_0215: aspartate kinase | ATP + L-aspartate → 4-phospho-L-aspartate + ADP | cytoplasm | - | HOM3 [YER052C] | -
r_0219: aspartate-semialdehyde dehydrogenase | 4-phospho-L-aspartate + H+ + NADPH → L-aspartate 4-semialdehyde + NADP(+) + phosphate | cytoplasm | - | HOM2 [YDR158W] | -
r_0546: homoserine dehydrogenase (NADH) | H+ + L-aspartate 4-semialdehyde + NADH → L-homoserine + NAD | cytoplasm | - | HOM6 [YJR139C] | -
r_0548: homoserine kinase | ATP + L-homoserine → ADP + H+ + O-phospho-L-homoserine | cytoplasm | - | THR1 [YHR025W] | -
r_1041: threonine synthase | H2O + O-phospho-L-homoserine → L-threonine + phosphate | cytoplasm | - | THR4 [YCR053W] | -
r_1040: threonine aldolase | L-threonine → acetaldehyde + L-glycine | cytoplasm | - | GLY1 [YEL046C] | -
r_0502: glycine hydroxymethyltransferase | L-serine + THF ⇌ 5,10-methylenetetrahydrofolate + H2O + L-glycine | cytoplasm | - | SHM2 [YLR058C] | -
r_0500: glycine C-acetyltransferase | CoA + L-2-amino-3-oxobutanoate → acetyl-CoA + L-glycine | cytoplasm | - | - | -
r_0503: glycine hydroxymethyltransferase | L-serine + THF ⇌ 5,10-methylenetetrahydrofolate + H2O + L-glycine | cytoplasm | - | SHM1 [YBR263W] | -
r_0501: glycine cleavage system | L-glycine + NAD + THF → 5,10-methylenetetrahydrofolate + ammonium + CO2 + NADH | cytoplasm | - | GCV3 [YAL044C] and GCV1 [YDR019C] and LPD1 [YFL018C] and GCV2 [YMR189W] | -
r_0505: glycine-cleavage complex (lipoamide) | dihydrolipoamide + NAD → H+ + lipoamide + NADH | cytoplasm | - | (GCV3 [YAL044C] and GCV1 [YDR019C] and LPD1 [YFL018C] and GCV2 [YMR189W]) or (KGD2 [YDR148C] and LPD1 [YFL018C] and KGD1 [YIL125W]) | -
r_0675: L-allo-threonine aldolase | L-allothreonine → acetaldehyde + L-glycine | cytoplasm | - | GLY1 [YEL046C] | -
r_0891: phosphoglycerate dehydrogenase | 3-phosphonato-D-glycerate(3-) + NAD → 3-phospho-hydroxypyruvate + H+ + NADH | cytoplasm | - | SER3 [YER081W] or SER33 [YIL074C] | -
r_0918: phosphoserine transaminase | 3-phospho-hydroxypyruvate + L-glutamate → 2-oxoglutarate + 3-phospho-serine | cytoplasm | - | SER1 [YOR184W] | -
r_4570: phosphoglycerate dehydrogenase | NAD + 2-hydroxyglutarate ⇌ 2-oxoglutarate + H+ + NADH | cytoplasm | - | SER33 [YIL074C] or SER3 [YER081W] | -
r_0917: phosphoserine phosphatase (L-serine) | 3-phospho-serine + H2O → L-serine + phosphate | cytoplasm | - | SER2 [YGR208W] | -
r_0309: cystathionine beta-synthase | L-homocysteine + L-serine → H2O + L-cystathionine | cytoplasm | - | CYS4 [YGR155W] | -
r_1872: L-2-amino-3-oxobutanoate decarboxylation (spontaneous) | H+ + L-2-amino-3-oxobutanoate → aminoacetone + CO2 | cytoplasm | - | - | -
r_0200: Aminoacetone:oxygen oxidoreductase(deaminating)(flavin-containing) | aminoacetone + H2O + oxygen → ammonium + hydrogen peroxide + methylglyoxal | cytoplasm | - | - | -
r_4344: acid phosphatase / phosphotransferase | H2O + O-phospho-L-threonine → L-threonine + phosphate | cytoplasm | - | - | -
r_4407: D-O-Phosphoserine phosphohydrolase | H2O + O-phosphonatooxy-D-serine(2-) ⇌ phosphate + D-Serine | cytoplasm | - | - | -
r_4248: D-serine ammonia-lyase | D-Serine → ammonium + pyruvate | cytoplasm | - | DSD1 [YGL196W] | -